One subsystem of SRR9205747.asm1 (Gibbons-Lab/2021_microbiome_course_data), a genome-scale metabolic model of an organism or community that the file does not name: 7 reactions and 2 genes.
The model file names no subsystems; reactions are grouped by the subsystem or pathway that their identifiers have in BiGG, VMH, KEGG or MetaCyc, so a group may be only a fragment of its pathway.

reaction | equation | compartment | EC | gene rule | PMID
Levulinate CoA ligase | 4 Oxopentanoate + ATP + CoA → 4 Oxopentanoyl CoA + AMP + Diphosphate | cytosol | - | k141_17_333 | -
4 Oxopentanoyl CoA 4 dehydrogenase (NAD) | 4 Oxopentanoyl CoA + H+ + NADH → 4 Hydroxypentanoyl CoA + NAD+ | cytosol | - | k141_52_89 | -
4 Hydroxypentanoyl CoA kinase | 4 Hydroxypentanoyl CoA + ATP → 4 Phosphooxypentanoyl CoA + ADP + H+ | cytosol | - | - | -
4 (Phosphooxy pentanoyl CoA mutase | 4 Phosphooxypentanoyl CoA → 3 Pentenoyl CoA + Phosphate | cytosol | - | - | -
4 (Phosphooxy pentanoyl CoA mutase | 3 Pentenoyl CoA ⇌ 2 Pentenoyl CoA | cytosol | - | - | -
4 (Phosphooxy pentanoyl CoA mutase | 2 Pentenoyl CoA + H2O → 3-Hydroxypentoyl-CoA | cytosol | - | - | -
4 Oxopentanoyl CoA 4 dehydrogenase (NADP) | 4 Oxopentanoyl CoA + H+ + NADPH → 4 Hydroxypentanoyl CoA + NADP+ | cytosol | - | k141_52_89 | -

Subsystem: Alternate Carbon, Levulinate Metabolism